# Glycine, serine and threonine metabolism - Pandoraea pnomenusa
KEGG pathway prb00260
Organism: Pandoraea pnomenusa (Prokaryotes > Bacteria > Betaproteobacteria > Pandoraea)
Genes are placed on KEGG's reference pathway by orthology. The organism may not use every step.
Class: Metabolism > Amino acid metabolism

[Threonine biosynthesis, aspartate => homoserine => threonine (module M00018, complete in this genome)]
Step 1: L-Aspartate => 4-Phospho-L-aspartate. ATP + L-Aspartate <=> ADP + 4-Phospho-L-aspartate (R00480, EC 2.7.2.4). Catalysed by aspartate kinase: X636_20075.
Step 2: 4-Phospho-L-aspartate => L-Aspartate 4-semialdehyde. L-Aspartate 4-semialdehyde + Orthophosphate + NADP+ <=> 4-Phospho-L-aspartate + NADPH + H+ (R02291, EC 1.2.1.11). Catalysed by aspartate-semialdehyde dehydrogenase: X636_19925.
Step 3: L-Aspartate 4-semialdehyde <=> L-Homoserine. L-Homoserine + NAD+ <=> L-Aspartate 4-semialdehyde + NADH + H+ (R01773, EC 1.1.1.3). Catalysed by homoserine dehydrogenase: X636_21580. Alternatively: L-Homoserine + NADP+ <=> L-Aspartate 4-semialdehyde + NADPH + H+ (R01775, EC 1.1.1.3). Catalysed by homoserine dehydrogenase: X636_21580.
Step 4: L-Homoserine => O-Phospho-L-homoserine. ATP + L-Homoserine <=> ADP + O-Phospho-L-homoserine (R01771, EC 2.7.1.39). Catalysed by homoserine kinase type II: X636_01685.
Step 5: O-Phospho-L-homoserine => L-Threonine. O-Phospho-L-homoserine + H2O <=> L-Threonine + Orthophosphate (R01466, EC 4.2.3.1). Catalysed by threonine synthase: X636_13015, X636_21585.

[Serine biosynthesis, glycerate-3P => serine (module M00020, complete in this genome)]
Step 1: 3-Phospho-D-glycerate <=> 3-Phosphonooxypyruvate. 3-Phospho-D-glycerate + NAD+ <=> 3-Phosphonooxypyruvate + NADH + H+ (R01513, EC 1.1.1.95). Catalysed by D-3-phosphoglycerate dehydrogenase / 2-oxoglutarate reductase: X636_11180.
Step 2: 3-Phosphonooxypyruvate <=> O-Phospho-L-serine. O-Phospho-L-serine + 2-Oxoglutarate <=> 3-Phosphonooxypyruvate + L-Glutamate (R04173, EC 2.6.1.52). Catalysed by phosphoserine aminotransferase: X636_16650, X636_18680.
Step 3: O-Phospho-L-serine => L-Serine. O-Phospho-L-serine + H2O <=> L-Serine + Orthophosphate (R00582, EC 3.1.3.3). Catalysed by phosphoserine phosphatase: X636_24605.

[Glycine cleavage system (module M00621, complete in this genome)]
Step 1: Glycine + Lipoylprotein <=> [Protein]-S8-aminomethyldihydrolipoyllysine + CO2 (R03425, EC 1.4.4.2). Catalysed by glycine cleavage system P protein (glycine dehydrogenase): X636_09860.
Step 2: [Protein]-S8-aminomethyldihydrolipoyllysine + Tetrahydrofolate <=> Dihydrolipoylprotein + 5,10-Methylenetetrahydrofolate + Ammonia (R04125, EC 2.1.2.10). Catalysed by glycine cleavage system T protein (aminomethyltransferase): X636_09870.
Step 3: Dihydrolipoylprotein => Lipoylprotein. Dihydrolipoylprotein + NAD+ <=> Lipoylprotein + NADH + H+ (R03815, EC 1.8.1.4). Catalysed by dihydrolipoyl dehydrogenase: X636_00095, X636_20400.
Step 4: From the substrate of step 2: Glycine + Tetrahydrofolate => Ammonia + 5,10-Methylenetetrahydrofolate. Glycine + Tetrahydrofolate + NAD+ <=> 5,10-Methylenetetrahydrofolate + Ammonia + CO2 + NADH + H+ (R01221, EC 1.4.1.27). Catalysed by glycine cleavage system P protein (glycine dehydrogenase): X636_09860; dihydrolipoyl dehydrogenase: X636_00095, X636_20400; glycine cleavage system T protein (aminomethyltransferase): X636_09870; glycine cleavage system H protein: X636_09865.

[Ectoine degradation, ectoine => aspartate (module M00919, partly present)]
Step 1: Ectoine => N(alpha)-Acetyl-L-2,4-diaminobutyrate. Reaction R09800. No gene is listed for this step.
Step 2: N(alpha)-Acetyl-L-2,4-diaminobutyrate => L-2,4-Diaminobutanoate. N(alpha)-Acetyl-L-2,4-diaminobutyrate + H2O <=> L-2,4-Diaminobutanoate + Acetate (R09801, EC 3.5.1.125). Catalysed by N2-acetyl-L-2,4-diaminobutanoate deacetylase: X636_01500.
Step 3: L-2,4-Diaminobutanoate => L-Aspartate 4-semialdehyde. L-Glutamate + L-Aspartate 4-semialdehyde <=> 2-Oxoglutarate + L-2,4-Diaminobutanoate (R06977, EC 2.6.1.76). Catalysed by L-2,4-diaminobutyrate transaminase: X636_01485.
Step 4: L-Aspartate 4-semialdehyde => L-Aspartate. L-Aspartate 4-semialdehyde + NAD+ + H2O <=> L-Aspartate + NADH + H+ (R09805, EC 1.2.1.-). Catalysed by aspartate-semialdehyde dehydrogenase: X636_01490.

[Further reactions]
Glycine <=> L-Serine. 5,10-Methylenetetrahydrofolate + Glycine + H2O <=> Tetrahydrofolate + L-Serine (R00945, EC 2.1.2.1). Catalysed by glycine hydroxymethyltransferase: glyA (X636_02760).
L-Serine => Pyruvate. L-Serine <=> Pyruvate + Ammonia (R00220, EC 4.3.1.17, 4.3.1.19). Catalysed by L-serine dehydratase: X636_09855; threonine dehydratase: X636_14405, X636_24580.
Betaine aldehyde => Betaine. Betaine aldehyde + NAD+ + H2O <=> Betaine + NADH + 2 H+ (R02565, EC 1.2.1.8). Catalysed by betaine-aldehyde dehydrogenase: X636_01910.
Betaine aldehyde => Betaine. Betaine aldehyde + NADP+ + H2O <=> Betaine + NADPH + 2 H+ (R02566, EC 1.2.1.8). Catalysed by betaine-aldehyde dehydrogenase: X636_01910.
(2S,3S)-2-Acetamido-3-hydroxy-4-aminobutyrate => 4-Amino-L-allothreonine. (2S,3S)-2-Acetamido-3-hydroxy-4-aminobutyrate + H2O <=> 4-Amino-L-allothreonine + Acetate (R13639, EC 3.5.1.125). Catalysed by N2-acetyl-L-2,4-diaminobutanoate deacetylase: X636_01500.
L-Threonine <=> Glycine. L-Threonine <=> Glycine + Acetaldehyde (R00751, EC 4.1.2.48). Catalysed by threonine aldolase: X636_01725, X636_13565.
Glycine => Glyoxylate. Glycine + H2O + Oxygen <=> Glyoxylate + Ammonia + Hydrogen peroxide (R00366, EC 1.4.3.3). Catalysed by D-amino-acid oxidase: X636_13020.
Glycine <=> L-2-Amino-3-oxobutanoic acid. Acetyl-CoA + Glycine <=> CoA + L-2-Amino-3-oxobutanoic acid (R00371, EC 2.3.1.29). Catalysed by glycine C-acetyltransferase: X636_00945, X636_06855.
Glycine <=> Glyoxylate. Glycine + 2-Oxoglutarate <=> Glyoxylate + L-Glutamate (R00372, EC 2.6.1.44). Catalysed by alanine-glyoxylate transaminase / serine-glyoxylate transaminase / serine-pyruvate transaminase: X636_03095.
Glycine <=> L-Allothreonine. L-Allothreonine <=> Glycine + Acetaldehyde (R06171, EC 4.1.2.48). Catalysed by threonine aldolase: X636_01725, X636_13565.
L-Threonine => 2-Oxobutanoate. L-Threonine <=> 2-Oxobutanoate + Ammonia (R00996, EC 4.3.1.19). Catalysed by threonine dehydratase: X636_14405, X636_24580.
L-Serine <=> Hydroxypyruvate. L-Serine + Pyruvate <=> Hydroxypyruvate + L-Alanine (R00585, EC 2.6.1.51). Catalysed by alanine-glyoxylate transaminase / serine-glyoxylate transaminase / serine-pyruvate transaminase: X636_03095.
L-Serine <=> Glycine. L-Serine + Glyoxylate <=> Hydroxypyruvate + Glycine (R00588, EC 2.6.1.45). Catalysed by alanine-glyoxylate transaminase / serine-glyoxylate transaminase / serine-pyruvate transaminase: X636_03095.
D-Serine <=> Pyruvate. D-Serine <=> Pyruvate + Ammonia (R00221, EC 4.3.1.18). Catalysed by D-serine dehydratase: X636_18225.
L-Serine => Phosphatidylserine. CDP-diacylglycerol + L-Serine <=> CMP + Phosphatidylserine (R01800, EC 2.7.8.8). Catalysed by CDP-diacylglycerol---serine O-phosphatidyltransferase: X636_00625.
L-Serine => L-Tryptophan. L-Serine + Indoleglycerol phosphate <=> L-Tryptophan + D-Glyceraldehyde 3-phosphate + H2O (R02722, EC 4.2.1.20). Catalysed by tryptophan synthase alpha chain: X636_19955; tryptophan synthase beta chain: X636_19945.
D-Glycerate <=> Hydroxypyruvate. D-Glycerate + NAD+ <=> Hydroxypyruvate + NADH + H+ (R01388, EC 1.1.1.81). Catalysed by glyoxylate/hydroxypyruvate/2-ketogluconate reductase: X636_06125, X636_14685; glyoxylate/hydroxypyruvate reductase: X636_01505, X636_12445.
D-Glycerate <=> Hydroxypyruvate. D-Glycerate + NADP+ <=> Hydroxypyruvate + NADPH + H+ (R01392, EC 1.1.1.79, 1.1.1.81). Catalysed by glyoxylate/hydroxypyruvate/2-ketogluconate reductase: X636_06125, X636_14685; glyoxylate/hydroxypyruvate reductase: X636_01505, X636_12445.
D-Glycerate => 2-Phospho-D-glycerate. D-Glycerate + ATP <=> 2-Phospho-D-glycerate + ADP (R08572, EC 2.7.1.165). Catalysed by glycerate 2-kinase: X636_01255.
2-Phospho-D-glycerate <=> 3-Phospho-D-glycerate (R01518, EC 5.4.2.11). Catalysed by 2,3-bisphosphoglycerate-dependent phosphoglycerate mutase: gpmA (X636_12945); 2,3-bisphosphoglycerate-dependent phosphoglycerate mutase: X636_14655.

[Modules complete in this genome]
Serine biosynthesis, glycerate-3P => serine (M00020)
Threonine biosynthesis, aspartate => homoserine => threonine (M00018)
Glycine cleavage system (M00621)
